Path2Models BMID000000140452: Glycolysis / Gluconeogenesis
Organism: Salmonella agona (strain SL483)
47 reactions and 84 genes.
The model assigns no subsystems; reactions are grouped by the KEGG pathway of their KEGG reaction, so a group may be only a fragment of its pathway. Arrows are two-way because the pipeline did not curate directions.

1. D-fructose-1,6-bisphosphate D-glyceraldehyde-3-phosphate-lyase (glycerone-phosphate-forming), EC 4.1.2.13
   D-fructofuranose 1,6-bisphosphate(4-) ⇌ D-glyceraldehyde 3-phosphate + glycerone phosphate  (intracellular)
   Genes: SeAg_B3230 or MetaCyc_GH9O_692_MONOMER or MetaCyc_GH9O_880_MONOMER or MetaCyc_GH9O_3619_MONOMER or MetaCyc_GH9O_3816_MONOMER or MetaCyc_GH9O_4688_MONOMER or MetaCyc_GH9O_4971_MONOMER or MetaCyc_GH9O_5042_MONOMER

2. D-glyceraldehyde-3-phosphate:NAD+ oxidoreductase (phosphorylating), EC 1.2.1.12, 1.2.1.13, 1.2.1.59
   H(+) + NADH(2-) + 3-phosphonato-D-glyceroyl phosphate(4-) ⇌ D-glyceraldehyde 3-phosphate + NAD(+) + phosphate  (intracellular)
   Genes: SeAg_B1885 or SeAg_B2131 or MetaCyc_GH9O_3818_MONOMER

3. D-glyceraldehyde-3-phosphate aldose-ketose-isomerase, EC 5.3.1.1
   glycerone phosphate ⇌ D-glyceraldehyde 3-phosphate  (intracellular)
   Genes: SeAg_B4327 or MetaCyc_GH9O_5045_MONOMER

4. D-glyceraldehyde-3-phosphate:NADP+ oxidoreductase (phosphorylating), EC 1.2.1.13, 1.2.1.59
   H(+) + 3-phosphonato-D-glyceroyl phosphate(4-) + NADPH ⇌ NADP(+) + D-glyceraldehyde 3-phosphate + phosphate  (intracellular)
   Genes: SeAg_B1885 or SeAg_B2131

5. Ethanol:NADP+ oxidoreductase, EC 1.1.1.1, 1.1.1.184, 1.1.1.191, 1.1.1.2, 1.1.1.21, 1.1.1.215, 1.1.1.263, 1.1.1.265, 1.1.1.283, 1.1.1.71, 1.1.1.72, 1.1.1.79, 1.1.1.91
   H(+) + NADPH + acetaldehyde ⇌ ethanol + NADP(+)  (intracellular)
   Genes: SeAg_B1396 or SeAg_B1530 or SeAg_B1598 or SeAg_B2606

6. ethanol:NAD+ oxidoreductase, EC 1.1.1.1, 1.1.1.6, 1.1.1.71, 1.1.1.78
   H(+) + NADH(2-) + acetaldehyde ⇌ ethanol + NAD(+)  (intracellular)
   Genes: SeAg_B1396 or SeAg_B1530 or SeAg_B1598 or SeAg_B2606 or MetaCyc_GH9O_1491_MONOMER or MetaCyc_GH9O_1728_MONOMER or MetaCyc_GH9O_2684_MONOMER

7. ethanol:cytochrome c oxidoreductase, EC 1.1.2.8
   2 H(+) + 2 ferrocytochrome c + acetaldehyde ⇌ 2 ferricytochrome c + ethanol  (intracellular)
   Genes: SeAg_B1396 or SeAg_B1530 or SeAg_B1598 or SeAg_B2606

8. ethanol:cytochrome c oxidoreductase, EC 1.1.2.7
   2 H(+) + 2 a reduced cytochrome cL + acetaldehyde ⇌ ethanol + 2 Cytochrome cL  (intracellular)
   Genes: SeAg_B1396 or SeAg_B1530 or SeAg_B1598 or SeAg_B2606

9. enzyme N6-(dihydrolipoyl)lysine:NAD+ oxidoreductase, EC 1.8.1.4
   H(+) + NADH(2-) + Enzyme N6-(lipoyl)lysine ⇌ dihydrolipoylprotein + NAD(+)  (intracellular)
   Genes: SeAg_B0176 or SeAg_B0769 or SeAg_B0770 or SeAg_B0174 or SeAg_B0175

10. acetyl-CoA:enzyme N6-(dihydrolipoyl)lysine S-acetyltransferase, EC 2.3.1.12
   dihydrolipoylprotein + acetyl-CoA(4-) ⇌ CoA + [Dihydrolipoyllysine-residue acetyltransferase] S-acetyldihydrolipoyllysine  (intracellular)
   Genes: SeAg_B0175 or SeAg_B0174 or SeAg_B0176

11. R03270, EC 1.2.4.1
   H(+) + [Dihydrolipoyllysine-residue acetyltransferase] S-acetyldihydrolipoyllysine + Thiamine diphosphate ⇌ 2-Hydroxyethyl-ThPP + Enzyme N6-(lipoyl)lysine  (intracellular)
   Genes: SeAg_B0174 or SeAg_B0175 or SeAg_B0176

12. pyruvate:thiamin diphosphate acetaldehydetransferase (decarboxylating), EC 1.2.4.1, 2.2.1.6, 4.1.1.1
   H(+) + H(+) + pyruvate + Thiamine diphosphate ⇌ CO(2) + 2-Hydroxyethyl-ThPP  (intracellular)
   Genes: SeAg_B0174 or SeAg_B0132 or SeAg_B0133 or SeAg_B4021 or SeAg_B4022 or SeAg_B4126 or SeAg_B4127 or SeAg_B0175 or SeAg_B0176 or MetaCyc_GH9O_188_MONOMER or MetaCyc_GH9O_2586_MONOMER

13. ATP:oxaloacetate carboxy-lyase (transphosphorylating;phosphoenolpyruvate-forming), EC 4.1.1.49
   CO(2) + ADP + phosphoenolpyruvate ⇌ ATP + oxaloacetate  (intracellular)
   Genes: SeAg_B3701 or SeAg_B4360 or MetaCyc_GH9O_4345_MONOMER or MetaCyc_GH9O_5094_MONOMER

14. GTP:oxaloacetate carboxy-lyase (adding GTP;phosphoenolpyruvate-forming), EC 4.1.1.32
   H(+) + oxaloacetate + GTP ⇌ CO(2) + GDP(2-) + phosphoenolpyruvate  (intracellular)
   Genes: SeAg_B3701 or SeAg_B4360 or MetaCyc_GH9O_4345_MONOMER or MetaCyc_GH9O_5094_MONOMER

15. pyruvate:ferredoxin 2-oxidoreductase (CoA-acetylating), EC 1.2.7.-, 1.2.7.1
   H(+) + CO(2) + reduced ferredoxin + acetyl-CoA(4-) ⇌ CoA + oxidized ferredoxin + pyruvate  (intracellular)
   Genes: SeAg_B0174 or SeAg_B0175 or SeAg_B0176 or SeAg_B0884 or SeAg_B0978 or SeAg_B3429 or SeAg_B1505

16. ATP:pyruvate 2-O-phosphotransferase, EC 2.7.1.40
   pyruvate + ATP ⇌ H(+) + ADP + phosphoenolpyruvate  (intracellular)
   Genes: SeAg_B1236 or SeAg_B1793 or SeAg_B2678 or SeAg_B1823 or MetaCyc_GH9O_1276_MONOMER or MetaCyc_GH9O_1948_MONOMER

17. 2-phospho-D-glycerate hydro-lyase (phosphoenolpyruvate-forming), EC 4.2.1.11
   H2O + phosphoenolpyruvate ⇌ 2-phospho-D-glycerate  (intracellular)
   Genes: SeAg_B3085 or MetaCyc_GH9O_3656_MONOMER

18. 2-Phospho-D-glycerate 2,3-phosphomutase, EC 5.4.2.1, 5.4.2.4
   3-phospho-D-glycerate ⇌ 2-phospho-D-glycerate  (intracellular)
   Genes: SeAg_B0808 or SeAg_B3922 or SeAg_B4909 or MetaCyc_GH9O_2747_MONOMER or MetaCyc_GH9O_4590_MONOMER or MetaCyc_GH9O_5752_MONOMER

19. ITP:oxaloacetate carboxy-lyase (adding ITP; phosphoenolpyruvate-forming), EC 4.1.1.32, 4.1.1.49
   H(+) + CO(2) + phosphoenolpyruvate + IDP ⇌ ITP(3-) + oxaloacetate  (intracellular)
   Genes: SeAg_B3701 or SeAg_B4360

20. (S)-Lactate:NAD+ oxidoreductase, EC 1.1.1.27
   H(+) + NADH(2-) + pyruvate ⇌ (S)-lactate + NAD(+)  (intracellular)
   Genes: SeAg_B3911 or MetaCyc_GH9O_4579_MONOMER

21. Acetaldehyde:NAD+ oxidoreductase, EC 1.17.1.4, 1.2.1.18, 1.2.1.19, 1.2.1.21, 1.2.1.22, 1.2.1.24, 1.2.1.28, 1.2.1.3, 1.2.1.31, 1.2.1.32, 1.2.1.36, 1.2.1.39, 1.2.1.41, 1.2.1.46, 1.2.1.47, 1.2.1.48, 1.2.1.5, 1.2.1.69, 1.2.1.8, 1.5.1.12
   H2O + acetaldehyde + NAD(+) ⇌ 2 H(+) + NADH(2-) + acetate  (intracellular)

22. Acetate:CoA ligase (AMP-forming), EC 6.2.1.1
   diphosphate(3-) + AMP + acetyl-CoA(4-) ⇌ CoA + acetate + ATP  (intracellular)
   Genes: SeAg_B4535 or MetaCyc_GH9O_5259_MONOMER

23. Acetate:CoA ligase (ADP-forming), EC 6.2.1.13
   CoA + acetate + ATP ⇌ acetyl-CoA(4-) + ADP + phosphate  (intracellular)
   Genes: SeAg_B4535 or MetaCyc_GH9O_5259_MONOMER

24. ATP:D-fructose-6-phosphate 1-phosphotransferase, EC 2.7.1.11
   H(+) + D-fructofuranose 1,6-bisphosphate(4-) + ADP ⇌ ATP + beta-D-fructofuranose 6-phosphate(2-)  (intracellular)
   Genes: SeAg_B1845 or SeAg_B4308 or SeAg_B4331 or SeAg_B4695 or MetaCyc_GH9O_2011_MONOMER or MetaCyc_GH9O_5024_MONOMER

25. D-Fructose-1,6-bisphosphate 1-phosphohydrolase, EC 3.1.3.11
   H2O + D-fructofuranose 1,6-bisphosphate(4-) ⇌ beta-D-fructofuranose 6-phosphate(2-) + phosphate  (intracellular)
   Genes: SeAg_B4331 or SeAg_B4695 or SeAg_B1845 or SeAg_B4308 or MetaCyc_GH9O_5050_MONOMER or MetaCyc_GH9O_5545_MONOMER

26. alpha-D-Glucose 6-phosphate ketol-isomerase, EC 5.3.1.9
   beta-D-fructofuranose 6-phosphate(2-) ⇌ alpha-D-glucose 6-phosphate(2-)  (intracellular)
   Genes: SeAg_B4478 or MetaCyc_GH9O_5189_MONOMER

27. Protein-N(pai)-phosphohistidine:sugar N(pai)-phosphotransferase, EC 2.7.1.69
   2 H(+) + alpha-D-glucose 6-phosphate(2-) + Protein histidine ⇌ D-glucopyranose + Protein N(pi)-phospho-L-histidine  (intracellular)
   Genes: SeAg_B1982 or SeAg_B2578

28. Protein-N(pai)-phosphohistidine:sugar N(pai)-phosphotransferase, EC 2.7.1.69
   2 H(+) + arbutin 6-phosphate + Protein histidine ⇌ hydroquinone O-beta-D-glucopyranoside + Protein N(pi)-phospho-L-histidine  (intracellular)
   Genes: SeAg_B2578

29. Protein-N(pai)-phosphohistidine:sugar N(pai)-phosphotransferase, EC 2.7.1.69
   2 H(+) + salicin-6-phosphate + Protein histidine ⇌ salicin + Protein N(pi)-phospho-L-histidine  (intracellular)
   Genes: SeAg_B2578

30. alpha-D-Glucose 1-phosphate 1,6-phosphomutase, EC 5.4.2.10, 5.4.2.2, 5.4.2.5, 5.4.2.6, 5.4.2.8
   alpha-D-glucose 6-phosphate(2-) ⇌ alpha-D-glucose 1-phosphate(2-)  (intracellular)
   Genes: SeAg_B0745 or MetaCyc_GH9O_2836_MONOMER

31. alpha-D-glucose-1-phosphate phosphohydrolase, EC 3.1.3.10
   H2O + alpha-D-glucose 1-phosphate(2-) ⇌ phosphate + alpha-D-glucose  (intracellular)
   Genes: SeAg_B1076

32. D-glucose 1-epimerase, EC 5.1.3.3
   beta-D-glucose ⇌ alpha-D-glucose  (intracellular)
   Genes: SeAg_B0809 or MetaCyc_GH9O_2745_MONOMER

33. ATP:alpha-D-glucose 6-phosphotransferase, EC 2.7.1.1, 2.7.1.2
   H(+) + alpha-D-glucose 6-phosphate(2-) + ADP ⇌ ATP + alpha-D-glucose  (intracellular)
   Genes: SeAg_B2546

34. alpha-D-Glucose 6-phosphate phosphohydrolase, EC 3.1.3.9
   H2O + alpha-D-glucose 6-phosphate(2-) ⇌ phosphate + alpha-D-glucose  (intracellular)
   Genes: SeAg_B2546

35. Polyphosphate:D-glucose 6-phosphotransferase, EC 2.7.1.63
   an oligophosphate + alpha-D-glucose ⇌ an oligophosphate + alpha-D-glucose 6-phosphate(2-)  (intracellular)
   Genes: SeAg_B2546

36. Polyphosphate:D-glucose 6-phosphotransferase, EC 2.7.1.63
   beta-D-glucose + an oligophosphate ⇌ an oligophosphate + beta-D-glucose 6-phosphate(2-)  (intracellular)
   Genes: SeAg_B2546

37. D-glucose-6-phosphate aldose-ketose-isomerase, EC 5.3.1.9
   beta-D-fructofuranose 6-phosphate(2-) ⇌ beta-D-glucose 6-phosphate(2-)  (intracellular)
   Genes: SeAg_B4478 or MetaCyc_GH9O_5189_MONOMER

38. ATP:beta-D-glucose 6-phosphotransferase, EC 2.7.1.1, 2.7.1.2
   H(+) + beta-D-glucose 6-phosphate(2-) + ADP ⇌ beta-D-glucose + ATP  (intracellular)
   Genes: SeAg_B2546 or MetaCyc_GH9O_555_MONOMER

39. ADP:D-glucose 6-phosphotransferase, EC 2.7.1.147
   H(+) + AMP + beta-D-glucose 6-phosphate(2-) ⇌ beta-D-glucose + ADP  (intracellular)
   Genes: SeAg_B2546

40. alpha-D-Glucose 6-phosphate ketol-isomerase, EC 5.1.3.15, 5.3.1.9
   alpha-D-glucose 6-phosphate(2-) ⇌ beta-D-glucose 6-phosphate(2-)  (intracellular)
   Genes: SeAg_B4478 or SeAg_B1886

41. Arbutin 6-phosphate glucohydrolase, EC 3.2.1.86
   H2O + arbutin 6-phosphate ⇌ hydroquinone + beta-D-glucose 6-phosphate(2-)  (intracellular)
   Genes: SeAg_B1855 or SeAg_B3208 or SeAg_B4001

42. Salicin 6-phosphate glucohydrolase, EC 3.2.1.86
   H2O + salicin-6-phosphate ⇌ salicyl alcohol + beta-D-glucose 6-phosphate(2-)  (intracellular)
   Genes: SeAg_B1855 or SeAg_B3208 or SeAg_B4001

43. ADP:D-glucose 6-phosphotransferase, EC 2.7.1.147
   H(+) + AMP + alpha-D-glucose 6-phosphate(2-) ⇌ ADP + alpha-D-glucose  (intracellular)
   Genes: SeAg_B2546

44. D-Glucose-1-phosphate:D-glucose-1-phosphate 6-phosphotransferase, EC 2.7.1.41
   alpha-D-glucose 1,6-bisphosphate(4-) + alpha-D-glucose ⇌ 2 alpha-D-glucose 1-phosphate(2-)  (intracellular)
   Genes: SeAg_B1076

45. ADP:D-fructose-6-phosphate 1-phosphotransferase, EC 2.7.1.146
   H(+) + AMP + D-fructofuranose 1,6-bisphosphate(4-) ⇌ ADP + beta-D-fructofuranose 6-phosphate(2-)  (intracellular)
   Genes: SeAg_B1845 or SeAg_B4308 or SeAg_B4331 or SeAg_B4695

46. 3-phospho-D-glycerate 1,2-phosphomutase, EC 5.4.2.1, 5.4.2.4
   H(+) + 2,3-bisphosphonato-D-glycerate(5-) ⇌ 3-phosphonato-D-glyceroyl phosphate(4-)  (intracellular)
   Genes: MetaCyc_GH9O_2747_MONOMER or MetaCyc_GH9O_4590_MONOMER

47. ATP:3-phospho-D-glycerate 1-phosphotransferase, EC 2.7.2.3
   3-phosphonato-D-glyceroyl phosphate(4-) + ADP ⇌ 3-phospho-D-glycerate + ATP  (intracellular)
   Genes: SeAg_B3231 or MetaCyc_GH9O_3817_MONOMER